Brucella_SEED_model (jotech/gapseq): Reactions with no subsystem (part 3 of 4)
Organism: an organism or community that the file does not name
418 reactions and 344 genes.

246. Lysophospholipase L1 (2-acylglycerophosphoglycerol, n-C16:1) (periplasm), EC 3.1.1.5
   H2O + 1-Acyl-sn-glycero-3-phosphoglycerol hexadec-9-enoyl <-> H+ + Glycerophosphoglycerol + hexadecenoate  (cytosol_0)
   Genes: fig|6666666.289771.peg.1875 or fig|6666666.289771.peg.3497

247. Lysophospholipase L2 (2-acylglycerophosphoglycerol, n-C12:0), EC 3.1.1.5
   H2O + 2-Acyl-sn-glycero-3-phosphoglycerol dodecanoyl <-> H+ + ddca + Glycerophosphoglycerol  (cytosol_0)
   Genes: fig|6666666.289771.peg.1875 or fig|6666666.289771.peg.3497

248. Lysophospholipase L1 (2-acylglycerophosphoglycerol, n-C12:0) (periplasm), EC 3.1.1.5
   H2O + 1-Acyl-sn-glycero-3-phosphoglycerol dodecanoyl <-> H+ + ddca + Glycerophosphoglycerol  (cytosol_0)
   Genes: fig|6666666.289771.peg.1875 or fig|6666666.289771.peg.3497

249. Lysophospholipase L1 (2-acylglycerophosphoglycerol, n-C18:0) (periplasm), EC 3.1.1.5
   H2O + 1-Acyl-sn-glycero-3-phosphoglycerol octadecanoyl <-> H+ + ocdca + Glycerophosphoglycerol  (cytosol_0)
   Genes: fig|6666666.289771.peg.1875 or fig|6666666.289771.peg.3497

250. Lysophospholipase L2 (2-acylglycerophosphoglycerol, n-C18:0), EC 3.1.1.5
   H2O + 2-Acyl-sn-glycero-3-phosphoglycerol octadecanoyl <-> H+ + ocdca + Glycerophosphoglycerol  (cytosol_0)
   Genes: fig|6666666.289771.peg.1875 or fig|6666666.289771.peg.3497

251. Lysophospholipase L1 (2-acylglycerophosphoglycerol, n-C14:1) (periplasm), EC 3.1.1.5
   H2O + 1-Acyl-sn-glycero-3-phosphoglycerol tetradec-7-enoyl <-> H+ + Glycerophosphoglycerol + tetradecenoate  (cytosol_0)
   Genes: fig|6666666.289771.peg.1875 or fig|6666666.289771.peg.3497

252. Lysophospholipase L2 (2-acylglycerophosphoglycerol, n-C14:0), EC 3.1.1.5
   H2O + 2-Acyl-sn-glycero-3-phosphoglycerol tetradecanoyl <-> H+ + Glycerophosphoglycerol + Myristic acid  (cytosol_0)
   Genes: fig|6666666.289771.peg.1875 or fig|6666666.289771.peg.3497

253. Lysophospholipase L2 (2-acylglycerophosphoglycerol, n-C18:1), EC 3.1.1.5
   H2O + 2-Acyl-sn-glycero-3-phosphoglycerol octadec-11-enoyl <-> H+ + Glycerophosphoglycerol + octadecenoate  (cytosol_0)
   Genes: fig|6666666.289771.peg.1875 or fig|6666666.289771.peg.3497

254. Lysophospholipase L1 (2-acylglycerophosphoglycerol, n-C14:0) (periplasm), EC 3.1.1.5
   H2O + 1-Acyl-sn-glycero-3-phosphoglycerol tetradecanoyl <-> H+ + Glycerophosphoglycerol + Myristic acid  (cytosol_0)
   Genes: fig|6666666.289771.peg.1875 or fig|6666666.289771.peg.3497

255. Lysophospholipase L1 (2-acylglycerophosphoglycerol, n-C18:1) (periplasm), EC 3.1.1.5
   H2O + 1-Acyl-sn-glycero-3-phosphoglycerol octadec-11-enoyl <-> H+ + Glycerophosphoglycerol + octadecenoate  (cytosol_0)
   Genes: fig|6666666.289771.peg.1875 or fig|6666666.289771.peg.3497

256. Lysophospholipase L2 (2-acylglycerophosphoglycerol, n-C16:1), EC 3.1.1.5
   H2O + 2-Acyl-sn-glycero-3-phosphoglycerol hexadec-9-enoyl <-> H+ + Glycerophosphoglycerol + hexadecenoate  (cytosol_0)
   Genes: fig|6666666.289771.peg.1875 or fig|6666666.289771.peg.3497

257. fatty-acid--CoA ligase (hexadecenoate), peroxisomal
   ATP + CoA + hexadecenoate -> PPi + AMP + Hexadecenoyl-CoA  (cytosol_0)
   Genes: fig|6666666.289771.peg.328 or fig|6666666.289771.peg.652

258. Lysophospholipase L2 (2-acylglycerophosphoethanolamine, n-C16:1), EC 3.1.1.5
   H2O + 2-Acyl-sn-glycero-3-phosphoethanolamine hexadec-9-enoyl <-> H+ + Glycerophosphoethanolamine + hexadecenoate  (cytosol_0)
   Genes: fig|6666666.289771.peg.1875 or fig|6666666.289771.peg.3497

259. Lysophospholipase L1 (2-acylglycerophosphoethanolamine, n-C14:1) (periplasm), EC 3.1.1.5
   H2O + 1-Acyl-sn-glycero-3-phosphoethanolamine tetradec-7-enoyl <-> H+ + Glycerophosphoethanolamine + tetradecenoate  (cytosol_0)
   Genes: fig|6666666.289771.peg.1875 or fig|6666666.289771.peg.3497

260. fatty-acid--CoA ligase (octadecenoate)
   ATP + CoA + octadecenoate -> PPi + AMP + Octadecenoyl-CoA  (cytosol_0)
   Genes: fig|6666666.289771.peg.328 or fig|6666666.289771.peg.652

261. Deoxylimonate A-ring-lactonohydrolase, EC 3.1.1.46
   H2O + Deoxylimonate <-> H+ + Deoxylimononic acid D-ring-lactone  (cytosol_0)
   Genes: fig|6666666.289771.peg.1875

262. succinate dehyrdogenase
   FADH2 + Ubiquinone-8 -> FAD + H+ + Ubiquinol-8  (cytosol_0)
   Genes: (fig|6666666.289771.peg.2638 and fig|6666666.289771.peg.2639) or fig|6666666.289771.peg.2641 or fig|6666666.289771.peg.2640

263. 1-tetradecanoyl-sn-glycerol 3-phosphate O-acyltransferase (n-C14:0), EC 2.3.1.51
   H+ + Myristoyl-ACP + 1-tetradecanoyl-sn-glycerol 3-phosphate -> ACP + 1,2-ditetradecanoyl-sn-glycerol 3-phosphate  (cytosol_0)
   Genes: fig|6666666.289771.peg.2359

264. rxn03463, EC 2.4.99.8
   CMP-N-acetylneuraminate + GT1a <-> CMP + H+ + GQ1  (cytosol_0)
   Genes: fig|6666666.289771.peg.2446

265. Acylneuraminyl hydrolase, EC 3.2.1.18
   Neu5Ac + GT1b <-> H2O + GQ1  (cytosol_0)
   Genes: fig|6666666.289771.peg.5183

266. ATP:nucleoside-phosphate phosphotransferase, EC 2.7.4.4
   ATP + Nucleoside phosphate <-> ADP + NDP  (cytosol_0)
   Genes: fig|6666666.289771.peg.536

267. diacylglycerol kinase (n-C14:1), EC 2.7.1.107
   ATP + 1,2-Diacyl-sn-glycerol ditetradec-7-enoyl <-> ADP + 1,2-ditetradec-7-enoyl-sn-glycerol 3-phosphate  (cytosol_0)
   Genes: fig|6666666.289771.peg.1504

268. CDP-diacylglycerol synthetase (n-C14:1), EC 2.7.7.41
   CTP + 1,2-ditetradec-7-enoyl-sn-glycerol 3-phosphate <-> PPi + H+ + CDP-1,2-ditetradec-7-enoylglycerol  (cytosol_0)
   Genes: fig|6666666.289771.peg.1567 or fig|6666666.289771.peg.4871

269. Phosphatidylserine syntase (n-C14:1), EC 2.7.8.8
   L-Serine + CDP-1,2-ditetradec-7-enoylglycerol -> CMP + 2 H+ + phosphatidylserine ditetradec-7-enoyl  (cytosol_0)
   Genes: fig|6666666.289771.peg.516

270. Phosphatidylserine decarboxylase (n-C14:1), EC 4.1.1.65
   2 H+ + phosphatidylserine ditetradec-7-enoyl <-> CO2 + phosphatidylethanolamine ditetradec-7-enoyl  (cytosol_0)
   Genes: fig|6666666.289771.peg.5356 or fig|6666666.289771.peg.515 or fig|6666666.289771.peg.5284

271. Formate:dihydrofolate ligase (ADP-forming), EC 6.3.4.17
   ATP + Formate + Dihydrofolate <-> ADP + Phosphate + 10-Formyldihydrofolate  (cytosol_0)
   Genes: fig|6666666.289771.peg.2580

272. O3 acetyl L serine thiosulfate 2 amino 2 carboxyethyltransferase reducing L cysteine forming, EC 2.5.1.47, 2.5.1.49
   H2S2O3 + O-Acetyl-L-serine + trdrd -> Acetate + H+ + Sulfite + L-Cysteine + trdox  (cytosol_0)
   Genes: fig|6666666.289771.peg.2575

273. thiomorpholine-3-carboxylate:NADP+ 5,6-oxidoreductase, EC 1.5.1.25
   NADP + Thiomorpholine 3-carboxylate <-> NADPH + H+ + 3,4-Dehydrothiomorpholine-3-carboxylate  (cytosol_0)
   Genes: fig|6666666.289771.peg.4247

274. thiomorpholine-3-carboxylate:NAD+ 5,6-oxidoreductase, EC 1.5.1.25
   NAD + Thiomorpholine 3-carboxylate <-> NADH + H+ + 3,4-Dehydrothiomorpholine-3-carboxylate  (cytosol_0)
   Genes: fig|6666666.289771.peg.4247

275. NADH:4-nitroquinoline-N-oxide oxidoreductase, EC 1.7.1.9
   2 NADH + 2 H+ + 4-Nitroquinoline 1-oxide <-> H2O + 2 NAD + 4-Hydroxyaminoquinoline N-oxide  (cytosol_0)
   Genes: fig|6666666.289771.peg.1058

276. NADPH:4-nitroquinoline-N-oxide oxidoreductase, EC 1.7.1.9
   2 NADPH + 2 H+ + 4-Nitroquinoline 1-oxide <-> H2O + 2 NADP + 4-Hydroxyaminoquinoline N-oxide  (cytosol_0)
   Genes: fig|6666666.289771.peg.1058

277. rxn02687, EC 1.1.1.379, 1.2.1.-
   NAD + (R)-Mandelate <-> NADH + H+ + Benzoylformate  (cytosol_0)
   Genes: fig|6666666.289771.peg.4602

278. ATP sedoheptulose 1 phosphotransferase, EC 2.7.1.3
   ATP + Volemulose <-> ADP + Sedoheptulose 1-phosphate  (cytosol_0)
   Genes: fig|6666666.289771.peg.2801

279. reduced riboflavin NAD plus oxidoreductase, EC 1.5.1.30, 1.5.1.41
   NADH + 2 H+ + Riboflavin <-> NAD + Reduced riboflavin  (cytosol_0)
   Genes: fig|6666666.289771.peg.3819

280. Protein glutamine amidohydrolase, EC 3.5.1.44
   H2O + Protein glutamine <-> NH3 + Protein glutamate  (cytosol_0)
   Genes: fig|6666666.289771.peg.500

281. NAD kinase (dTTP), EC 2.7.1.23
   NAD + TTP <-> NADP + H+ + dTDP  (cytosol_0)
   Genes: fig|6666666.289771.peg.1205

282. methionyl aminopeptidase
   H2O + gly-pro-L -> Glycine + L-Proline  (cytosol_0)
   Genes: (fig|6666666.289771.peg.86 or fig|6666666.289771.peg.1693) or fig|6666666.289771.peg.793 or fig|6666666.289771.peg.684 or fig|6666666.289771.peg.4668 or fig|6666666.289771.peg.2913 or fig|6666666.289771.peg.4668

283. FACOAL150(anteiso), EC 6.2.1.3
   ATP + CoA + fa4 -> PPi + AMP + fa4coa  (cytosol_0)
   Genes: fig|6666666.289771.peg.328 or fig|6666666.289771.peg.652

284. lactate oxidation, EC 1.1.2.3
   L-Lactate + Ubiquinone-8 -> Pyruvate + Ubiquinol-8  (cytosol_0)
   Genes: fig|6666666.289771.peg.3481 or fig|6666666.289771.peg.2077

285. Citramalyl-CoA hydro-lyase, EC 4.2.1.56
   Citramalyl-CoA <-> H2O + Itaconyl-CoA  (cytosol_0)
   Genes: fig|6666666.289771.peg.2103 or fig|6666666.289771.peg.2959 or fig|6666666.289771.peg.2967

286. Biuret amidohydrolase, EC 3.5.1.84
   H2O + H+ + Biuret <-> CO2 + NH3 + Urea  (cytosol_0)
   Genes: fig|6666666.289771.peg.4647 or fig|6666666.289771.peg.2188

287. D ribose aldose ketose isomerase, EC 5.3.1.20
   D-Ribose <-> D-Ribulose  (cytosol_0)
   Genes: fig|6666666.289771.peg.2823

288. diacylglycerol kinase (n-C18:1), EC 2.7.1.107
   ATP + 1,2-Diacyl-sn-glycerol dioctadec-11-enoyl <-> ADP + 1,2-dioctadec-11-enoyl-sn-glycerol 3-phosphate  (cytosol_0)
   Genes: fig|6666666.289771.peg.1504

289. CDP-diacylglycerol synthetase (n-C18:1), EC 2.7.7.41
   CTP + 1,2-dioctadec-11-enoyl-sn-glycerol 3-phosphate <-> PPi + H+ + CDP-1,2-dioctadec-11-enoylglycerol  (cytosol_0)
   Genes: fig|6666666.289771.peg.1567 or fig|6666666.289771.peg.4871

290. Phosphatidylserine syntase (n-C18:1), EC 2.7.8.8
   L-Serine + CDP-1,2-dioctadec-11-enoylglycerol -> CMP + 2 H+ + phosphatidylserine dioctadec-11-enoyl  (cytosol_0)
   Genes: fig|6666666.289771.peg.516

291. Phosphatidylserine decarboxylase (n-C18:1), EC 4.1.1.65
   2 H+ + phosphatidylserine dioctadec-11-enoyl <-> CO2 + phosphatidylethanolamine dioctadec-11-enoyl  (cytosol_0)
   Genes: fig|6666666.289771.peg.5356 or fig|6666666.289771.peg.515 or fig|6666666.289771.peg.5284

292. diacylglycerol kinase (n-C16:0), EC 2.7.1.107
   ATP + 1,2-Diacyl-sn-glycerol dihexadecanoyl <-> ADP + 1,2-dihexadecanoyl-sn-glycerol 3-phosphate  (cytosol_0)
   Genes: fig|6666666.289771.peg.1504

293. CDP-diacylglycerol synthetase (n-C16:0), EC 2.7.7.41
   CTP + 1,2-dihexadecanoyl-sn-glycerol 3-phosphate <-> PPi + H+ + CDP-1,2-dihexadecanoylglycerol  (cytosol_0)
   Genes: fig|6666666.289771.peg.4871 or fig|6666666.289771.peg.1567

294. Phosphatidylserine syntase (n-C16:0), EC 2.7.8.8
   L-Serine + CDP-1,2-dihexadecanoylglycerol -> CMP + 2 H+ + phosphatidylserine dihexadecanoyl  (cytosol_0)
   Genes: fig|6666666.289771.peg.516

295. Phosphatidylserine decarboxylase (n-C16:0), EC 4.1.1.65
   2 H+ + phosphatidylserine dihexadecanoyl <-> CO2 + phosphatidylethanolamine dihexadecanoyl  (cytosol_0)
   Genes: fig|6666666.289771.peg.5284 or fig|6666666.289771.peg.515 or fig|6666666.289771.peg.5356

296. 14-methyl-trans-pentadec-2-enoyl-ACP:NAD+ oxidoreductase (A-specific), EC 1.3.1.0
   NADH + H+ + 14-methyl-trans-pentadec-2-enoyl-ACP -> NAD + 14-methyl-pentadecanoyl-ACP  (cytosol_0)
   Genes: fig|6666666.289771.peg.2901 or fig|6666666.289771.peg.493

297. Undecaprenyl-diphospho-N-acetylmuramoyl-(N-acetylglucosamine)-, EC 6.3.1.2
   ATP + NH3 + Undecaprenyl-diphospho-N-acetylmuramoyl-(N-acetylglucosamine)-L-alanyl-D-glutamyl-L-lysyl-D-alanyl-D-alanine -> ADP + Phosphate + H+ + Undecaprenyl-diphospho-N-acetylmuramoyl-(N-acetylglucosamine)-L-alanyl-D-glutaminyl-L-lysyl-D-alanyl-D-alanine  (cytosol_0)
   Genes: fig|6666666.289771.peg.1513 or fig|6666666.289771.peg.5456

298. 10-methyl-trans-undec-2-enoyl-ACP:NAD+ oxidoreductase (A-specific), EC 1.3.1.0
   NADH + H+ + 10-methyl-trans-undec-2-enoyl-ACP -> NAD + 10-methyl-undecanoyl-ACP  (cytosol_0)
   Genes: fig|6666666.289771.peg.493 or fig|6666666.289771.peg.2901

299. 6-methyl-trans-hept-2-enoyl-ACP:NAD+ oxidoreductase (A-specific), EC 1.3.1.0
   NADH + H+ + 6-methyl-trans-hept-2-enoyl-ACP -> NAD + 6-methyl-heptanoyl-ACP  (cytosol_0)
   Genes: fig|6666666.289771.peg.493 or fig|6666666.289771.peg.2901

300. guanylate kinase (GMP:dATP)
   H+ + dATP + GMP <-> GDP + dADP  (cytosol_0)
   Genes: fig|6666666.289771.peg.536

301. rxn03282, EC 1.1.1.1
   NAD + 5beta-Cholestane-3alpha,7alpha,26-triol <-> NADH + H+ + 3alpha,7alpha-Dihydroxy-5beta-cholestan-26-al  (cytosol_0)
   Genes: fig|6666666.289771.peg.224 or fig|6666666.289771.peg.3908 or fig|6666666.289771.peg.4808 or fig|6666666.289771.peg.4214 or fig|6666666.289771.peg.1125

302. acyl-CoA dehydrogenase (octanoyl-CoA)
   NADH + H+ + (2E)-Octenoyl-CoA -> NAD + Octanoyl-CoA  (cytosol_0)
   Genes: fig|6666666.289771.peg.4646

303. RNA transcription
   -> RNA transcription  (cytosol_0)
   Genes: fig|6666666.289771.peg.1621 and fig|6666666.289771.peg.1654 and fig|6666666.289771.peg.2891 and fig|6666666.289771.peg.763 and fig|6666666.289771.peg.1653 and unknown genes and fig|6666666.289771.peg.1906 and unknown gene and fig|6666666.289771.peg.2167 and unknown gene

304. 1-hexadecanoyl-sn-glycerol 3-phosphate O-acyltransferase (n-C16:0), EC 2.3.1.51
   H+ + Palmitoyl-ACP + 1-hexadecanoyl-sn-glycerol 3-phosphate -> ACP + 1,2-dihexadecanoyl-sn-glycerol 3-phosphate  (cytosol_0)
   Genes: fig|6666666.289771.peg.2359

305. rxn02260, EC 3.1.2.4, 6.2.1.-
   ADP + Phosphate + 3-Hydroxypropanoyl-CoA <-> ATP + CoA + H+ + Hydracrylic acid  (cytosol_0)
   Genes: fig|6666666.289771.peg.898

306. beta-D-mannoside mannohydrolase, EC 3.2.1.25
   H2O + beta-D-Mannoside <-> D-Mannose + ROH  (cytosol_0)
   Genes: fig|6666666.289771.peg.2049

307. Lysophospholipase L1 (2-acylglycerophosphotidate, n-C14:1) (periplasm), EC 3.1.1.5
   H2O + 1-tetradec-7-enoyl-sn-glycerol 3-phosphate -> 2 H+ + Glycerol-3-phosphate + tetradecenoate  (cytosol_0)
   Genes: fig|6666666.289771.peg.1875 or fig|6666666.289771.peg.3497

308. Ferrocytochrome-c:oxygen oxidoreductase, EC 1.7.2.1, 1.9.3.1
   O2 + 4 H+ + 4 Cytochrome c2+ <-> 2 H2O + 4 Cytochrome c3+  (cytosol_0)
   Genes: fig|6666666.289771.peg.543 or (fig|6666666.289771.peg.5235 or fig|6666666.289771.peg.544) or fig|6666666.289771.peg.549

309. thiol-containing-reductant:hydroperoxide oxidoreductase, EC 1.11.1.15
   2 RSH + ROOH <-> H2O + Alcohol + R-S-S-R  (cytosol_0)
   Genes: fig|6666666.289771.peg.555

310. aldehyde dehydrogenase (aminoacetaldehyde, NAD)
   H2O + NAD + Aminoacetaldehyde -> NADH + Glycine + 2 H+  (cytosol_0)
   Genes: fig|6666666.289771.peg.4930 or fig|6666666.289771.peg.223 or fig|6666666.289771.peg.2267 or fig|6666666.289771.peg.3208 or fig|6666666.289771.peg.5157 or fig|6666666.289771.peg.2214 or fig|6666666.289771.peg.271

311. D-Glucose-1-phosphate:D-glucose-1-phosphate 6-phosphotransferase, EC 2.7.1.41
   2 H+ + 2 Glucose-1-phosphate <-> D-Glucose + D-glucose-1,6-biphosphate  (cytosol_0)
   Genes: fig|6666666.289771.peg.1131

312. D glucose aldose ketose isomerase, EC 5.3.1.5
   D-Glucose <-> D-Fructose  (cytosol_0)
   Genes: fig|6666666.289771.peg.4479 or fig|6666666.289771.peg.324

313. ATP:D-fructose 6-phosphotransferase, EC 2.7.1.1, 2.7.1.4
   ATP + D-Fructose <-> ADP + H+ + D-fructose-6-phosphate  (cytosol_0)
   Genes: fig|6666666.289771.peg.241 or fig|6666666.289771.peg.135

314. ADP:D-fructose-6-phosphate 1-phosphotransferase, EC 2.7.1.146
   ADP + D-fructose-6-phosphate <-> AMP + 2 H+ + D-fructose-1,6-bisphosphate  (cytosol_0)
   Genes: fig|6666666.289771.peg.3736 or fig|6666666.289771.peg.5028 or fig|6666666.289771.peg.313 or fig|6666666.289771.peg.4928 or fig|6666666.289771.peg.954

315. D mannose 6 phosphate aldose ketose isomerase, EC 5.3.1.8
   D-mannose-6-phosphate <-> D-fructose-6-phosphate  (cytosol_0)
   Genes: fig|6666666.289771.peg.625

316. D glucose 6 phosphate aldose ketose isomerase, EC 5.3.1.9
   D-glucose-6-phosphate <-> D-fructose-6-phosphate  (cytosol_0)
   Genes: fig|6666666.289771.peg.324

317. beta-glucosidase (methyl-alpha-D-glucoside), EC 3.2.1.21
   H2O + alpha-Methyl-D-glucoside <-> D-Glucose + Methanol  (cytosol_0)
   Genes: fig|6666666.289771.peg.5183

318. beta-glucosidase, EC 3.2.1.21
   H2O + beta-Methylglucoside <-> D-Glucose + Methanol  (cytosol_0)
   Genes: fig|6666666.289771.peg.5183

319. Cyanoglycoside glucohydrolase, EC 3.2.1.21
   H2O + Cyanoglycoside <-> D-Glucose + Cyanohydrin  (cytosol_0)
   Genes: fig|6666666.289771.peg.2049

320. Isonocardicin A epimerase, EC 5.1.1.14
   Isonocardicin A <-> Nocardicin A  (cytosol_0)
   Genes: fig|6666666.289771.peg.5378

321. aminopeptidase, EC 3.4.13.18
   H2O + Ala-Leu -> L-Alanine + L-Leucine  (cytosol_0)
   Genes: (fig|6666666.289771.peg.86 or fig|6666666.289771.peg.1693) or fig|6666666.289771.peg.793 or fig|6666666.289771.peg.684 or fig|6666666.289771.peg.4668 or fig|6666666.289771.peg.2913 or fig|6666666.289771.peg.4668

322. Styrene-oxide isomerase, EC 5.3.99.7
   Styrene oxide <-> alpha-Tolualdehyde  (cytosol_0)
   Genes: fig|6666666.289771.peg.1706

323. 3',5'-Cyclic-nucleotide 5'-nucleotidohydrolase, EC 3.1.4.17
   H2O + 3',5'-Cyclic nucleotide <-> Nucleoside 5'-phosphate  (cytosol_0)
   Genes: fig|6666666.289771.peg.3446

324. Feruloyl-CoA:quinate O-(hydroxycinnamoyl)transferase, EC 2.3.1.99
   Quinate + Feruloyl-CoA <-> CoA + O-Feruloylquinate  (cytosol_0)
   Genes: fig|6666666.289771.peg.4172

325. Secondary_alcohol:NAD+ oxidoreductase, EC 1.1.1.1
   NAD + Secondary alcohol <-> NADH + H+ + Ketone  (cytosol_0)
   Genes: fig|6666666.289771.peg.3908 or fig|6666666.289771.peg.224 or fig|6666666.289771.peg.1125 or fig|6666666.289771.peg.4808 or fig|6666666.289771.peg.4214

326. acyl-CoA dehydrogenase (tetradecanoyl-CoA)
   NADH + H+ + (2E)-Tetradecenoyl-CoA -> NAD + Myristoyl-CoA  (cytosol_0)
   Genes: fig|6666666.289771.peg.4646

327. FACOAL170(anteiso), EC 6.2.1.3
   ATP + CoA + fa12 -> PPi + AMP + fa12coa  (cytosol_0)
   Genes: fig|6666666.289771.peg.328 or fig|6666666.289771.peg.652

328. Protein biosynthesis
   -> Protein biosynthesis  (cytosol_0)
   Genes: fig|6666666.289771.peg.525 and unknown gene and fig|6666666.289771.peg.1572 and fig|6666666.289771.peg.1623 and fig|6666666.289771.peg.1626 and fig|6666666.289771.peg.1650 and fig|6666666.289771.peg.4151 and fig|6666666.289771.peg.1635 and fig|6666666.289771.peg.4137 and fig|6666666.289771.peg.4737 and fig|6666666.289771.peg.1103 and fig|6666666.289771.peg.477 and fig|6666666.289771.peg.1172 and fig|6666666.289771.peg.478 and fig|6666666.289771.peg.1631 and fig|6666666.289771.peg.940 and (fig|6666666.289771.peg.3796 or fig|6666666.289771.peg.2136) and fig|6666666.289771.peg.1646 and fig|6666666.289771.peg.1634 and fig|6666666.289771.peg.528 and unknown gene and fig|6666666.289771.peg.1643 and unknown gene and fig|6666666.289771.peg.2931 and fig|6666666.289771.peg.1215 and fig|6666666.289771.peg.1637 and fig|6666666.289771.peg.1657 and fig|6666666.289771.peg.1622 and fig|6666666.289771.peg.1194 and fig|6666666.289771.peg.1641 and fig|6666666.289771.peg.1649 and fig|6666666.289771.peg.2838 and fig|6666666.289771.peg.1645 and fig|6666666.289771.peg.1627 and fig|6666666.289771.peg.1620 and fig|6666666.289771.peg.892 and fig|6666666.289771.peg.2444 and fig|6666666.289771.peg.1640 and fig|6666666.289771.peg.2419 and fig|6666666.289771.peg.1644 and fig|6666666.289771.peg.2382 and fig|6666666.289771.peg.2532 and fig|6666666.289771.peg.2647 and fig|6666666.289771.peg.2533 and fig|6666666.289771.peg.2187 and fig|6666666.289771.peg.1426 and fig|6666666.289771.peg.527 and fig|6666666.289771.peg.2833 and fig|6666666.289771.peg.1521 and fig|6666666.289771.peg.2834 and fig|6666666.289771.peg.2482 and fig|6666666.289771.peg.1558 and fig|6666666.289771.peg.1639 and fig|6666666.289771.peg.2166 and fig|6666666.289771.peg.2837 and fig|6666666.289771.peg.2677 and fig|6666666.289771.peg.1642 and fig|6666666.289771.peg.1656 and fig|6666666.289771.peg.2357 and fig|6666666.289771.peg.1149 and fig|6666666.289771.peg.164 and fig|6666666.289771.peg.2896 and fig|6666666.289771.peg.4153 and fig|6666666.289771.peg.1633 and fig|6666666.289771.peg.1636 and fig|6666666.289771.peg.1628 and fig|6666666.289771.peg.1630 and fig|6666666.289771.peg.780 and fig|6666666.289771.peg.1629 and fig|6666666.289771.peg.1614 and fig|6666666.289771.peg.1632 and fig|6666666.289771.peg.2501 and unknown gene and fig|6666666.289771.peg.939 and fig|6666666.289771.peg.1638 and fig|6666666.289771.peg.4722 and fig|6666666.289771.peg.1158

329. ATP:anthranilate N-adenylyltransferase, EC 2.7.7.55
   ATP + Anthranilate <-> PPi + H+ + N-Adenylylanthranilate  (cytosol_0)
   Genes: fig|6666666.289771.peg.166

330. 1-tetradec-7-enoyl-sn-glycerol 3-phosphate O-acyltransferase (n-C14:1), EC 2.3.1.51
   H+ + Tetradecenoyl-ACP + 1-tetradec-7-enoyl-sn-glycerol 3-phosphate -> ACP + 1,2-ditetradec-7-enoyl-sn-glycerol 3-phosphate  (cytosol_0)
   Genes: fig|6666666.289771.peg.2359

331. rxn06752, EC 3.2.1.18
   H2O + GM2 <-> Neu5Ac + GA2  (cytosol_0)
   Genes: fig|6666666.289771.peg.5183

332. rxn06394, EC 3.2.1.18
   Neu5Ac + LacCer <-> H2O + GM3  (cytosol_0)
   Genes: fig|6666666.289771.peg.5183

333. rxn03467, EC 3.2.1.18
   H2O + GT1b <-> Neu5Ac + GD1b  (cytosol_0)
   Genes: fig|6666666.289771.peg.5183

334. rxn06760, EC 3.2.1.18
   Neu5Ac + GM1 <-> H2O + GD1a  (cytosol_0)
   Genes: fig|6666666.289771.peg.5183

335. rxn03185, EC 2.4.99.8
   CMP-N-acetylneuraminate + GD1a <-> CMP + H+ + GT1b  (cytosol_0)
   Genes: fig|6666666.289771.peg.2446

336. rxn06759, EC 2.4.99.8
   CMP-N-acetylneuraminate + GM1 <-> CMP + H+ + GD1b  (cytosol_0)
   Genes: fig|6666666.289771.peg.2446

337. Lysophospholipase L2 (2-acylglycerophosphoglycerol, n-C14:1), EC 3.1.1.5
   H2O + 2-Acyl-sn-glycero-3-phosphoglycerol tetradec-7-enoyl -> H+ + Glycerophosphoglycerol + tetradecenoate  (cytosol_0)
   Genes: fig|6666666.289771.peg.1875 or fig|6666666.289771.peg.3497

338. acyl-CoA dehydrogenase (hexadecanoyl-CoA)
   NADH + H+ + (2E)-Hexadecenoyl-CoA -> NAD + Palmitoyl-CoA  (cytosol_0)
   Genes: fig|6666666.289771.peg.4646

339. palmitoyl-1-acylglycerol-3-phosphate O-acyltransferase, EC 2.3.1.51
   Palmitoyl-CoA + 1-hexadecanoyl-sn-glycerol 3-phosphate -> CoA + 1,2-dihexadecanoyl-sn-glycerol 3-phosphate  (cytosol_0)
   Genes: fig|6666666.289771.peg.2359

340. Adenosine 3 5 bisphosphate 3 phosphohydrolase, EC 3.1.3.7
   H2O + Adenosine 3-5-bisphosphate -> Phosphate + AMP  (cytosol_0)
   Genes: fig|6666666.289771.peg.215

341. acyl-CoA dehydrogenase (decanoyl-CoA)
   NADH + H+ + (2E)-Decenoyl-CoA -> NAD + Decanoyl-CoA  (cytosol_0)
   Genes: fig|6666666.289771.peg.4646

342. UDPglucosamine 4-epimerase, EC 5.1.3.16
   UDP-glucosamine <-> UDP-galactosamine  (cytosol_0)
   Genes: fig|6666666.289771.peg.4505 or fig|6666666.289771.peg.4992 or fig|6666666.289771.peg.4791 or fig|6666666.289771.peg.825 or fig|6666666.289771.peg.4485 or fig|6666666.289771.peg.1444 or fig|6666666.289771.peg.607

343. 1-octadec-7-enoyl-sn-glycerol 3-phosphate O-acyltransferase (n-C18:1), EC 2.3.1.51
   H+ + Octadecenoyl-ACP + 1-octadec-11-enoyl-sn-glycerol 3-phosphate -> ACP + 1,2-dioctadec-11-enoyl-sn-glycerol 3-phosphate  (cytosol_0)
   Genes: fig|6666666.289771.peg.2359

344. 2-Oxoaldehyde:NAD+ 2-oxidoreductase, EC 1.2.1.23
   H2O + NAD + 2-Oxoaldehyde <-> NADH + 2 H+ + 2-Oxo acid  (cytosol_0)
   Genes: fig|6666666.289771.peg.1001 or fig|6666666.289771.peg.3417 or fig|6666666.289771.peg.3741

345. ATP:erythritol 4-phosphotransferase, EC 2.7.1.27
   ATP + Phycite <-> ADP + D-Erythritol 4-phosphate  (cytosol_0)
   Genes: fig|6666666.289771.peg.3637 or fig|6666666.289771.peg.2492

346. rxn04132
   H2O + 5-Hydroxyisourate -> CO2 + H+ + (R)-Allantoin  (cytosol_0)
   Genes: unknown gene

347. ATP:viomycin O-phosphotransferase, EC 2.7.1.103
   ATP + Viomycin <-> ADP + H+ + O-Phosphoviomycin  (cytosol_0)
   Genes: fig|6666666.289771.peg.1504

348. Se-Adenosylselenohomocysteine hydrolase, EC 3.3.1.1
   H2O + Se-Adenosylselenohomocysteine <-> Adenosine + Selenohomocysteine  (cytosol_0)
   Genes: fig|6666666.289771.peg.3193

349. L-Serine hydro-lyase (adding homocysteine), EC 4.2.1.22
   L-Serine + Selenohomocysteine <-> H2O + Selenocystathionine  (cytosol_0)
   Genes: fig|6666666.289771.peg.1457

350. Lysophospholipase L2 (2-acylglycerophosphoethanolamine, n-C14:1), EC 3.1.1.5
   H2O + 2-Acyl-sn-glycero-3-phosphoethanolamine tetradec-7-enoyl -> H+ + Glycerophosphoethanolamine + tetradecenoate  (cytosol_0)
   Genes: fig|6666666.289771.peg.1875 or fig|6666666.289771.peg.3497

351. cyclic-imide amidohydrolase (decyclicizing), EC 3.5.2.16
   H2O + Maleimide <-> H+ + Maleamate  (cytosol_0)
   Genes: fig|6666666.289771.peg.5327 or fig|6666666.289771.peg.302

352. ATP:protein-L-histidine N(pi)-phosphotransferase, EC 2.7.13.1
   ATP + Protein histidine <-> ADP + H+ + Protein N-pros-phosphohistidine  (cytosol_0)
   Genes: fig|6666666.289771.peg.3625

353. FACOAL140(ISO), EC 6.2.1.3
   ATP + CoA + fa1 -> PPi + AMP + fa1coa  (cytosol_0)
   Genes: fig|6666666.289771.peg.652 or fig|6666666.289771.peg.328

354. Dimethylallyl-diphosphate:aspulvinone-E dimethylallyltransferase, EC 2.5.1.35
   2 DMAPP + Aspulvinone E <-> 2 PPi + 2 H+ + Aspulvinone H  (cytosol_0)
   Genes: fig|6666666.289771.peg.486

355. 1-octadecanoyl-sn-glycerol 3-phosphate O-acyltransferase (n-C18:0), EC 2.3.1.51
   2 H+ + Octadecanoyl-ACP + 1-octadecanoyl-sn-glycerol 3-phosphate -> ACP + 1,2-dioctadecanoyl-sn-glycerol 3-phosphate  (cytosol_0)
   Genes: fig|6666666.289771.peg.2359

356. 1-hexadec-7-enoyl-sn-glycerol 3-phosphate O-acyltransferase (n-C16:1), EC 2.3.1.51
   H+ + Hexadecenoyl-ACP + 1-hexadec-9-enoyl-sn-glycerol 3-phosphate -> ACP + 1,2-dihexadec-9-enoyl-sn-glycerol 3-phosphate  (cytosol_0)
   Genes: fig|6666666.289771.peg.2359

357. CDP-diacylglycerol synthetase (n-C16:1), EC 2.7.7.41
   CTP + 1,2-dihexadec-9-enoyl-sn-glycerol 3-phosphate <-> PPi + H+ + CDP-1,2-dihexadec-9-enoylglycerol  (cytosol_0)
   Genes: fig|6666666.289771.peg.4871 or fig|6666666.289771.peg.1567

358. Phosphatidylserine syntase (n-C16:1), EC 2.7.8.8
   L-Serine + CDP-1,2-dihexadec-9-enoylglycerol -> CMP + 2 H+ + phosphatidylserine dihexadec-9-enoyl  (cytosol_0)
   Genes: fig|6666666.289771.peg.516

359. Phosphatidylserine decarboxylase (n-C16:1), EC 4.1.1.65
   2 H+ + phosphatidylserine dihexadec-9-enoyl <-> CO2 + phosphatidylethanolamine dihexadec-9enoyl  (cytosol_0)
   Genes: fig|6666666.289771.peg.5284 or fig|6666666.289771.peg.515 or fig|6666666.289771.peg.5356

360. diacylglycerol kinase (n-C16:1), EC 2.7.1.107
   ATP + 1,2-Diacyl-sn-glycerol dihexadec-9-enoyl <-> ADP + 1,2-dihexadec-9-enoyl-sn-glycerol 3-phosphate  (cytosol_0)
   Genes: fig|6666666.289771.peg.1504

361. rxn06750, EC 2.4.99.8
   CMP-N-acetylneuraminate + GM2 <-> CMP + H+ + GD2  (cytosol_0)
   Genes: fig|6666666.289771.peg.2446

362. Diisopropyl-fluorophosphate fluorohydrolase, EC 3.1.8.2
   H2O + Isoflurophate <-> 2 H+ + F- + Diisopropyl phosphate  (cytosol_0)
   Genes: fig|6666666.289771.peg.5050 or fig|6666666.289771.peg.2989

363. 4-methyl-trans-pent-2-enoyl-ACP:NAD+ oxidoreductase (A-specific), EC 1.3.1.0
   NADH + H+ + 4-methyl-trans-pent-2-enoyl-ACP -> NAD + 4-methyl-pentanoyl-ACP  (cytosol_0)
   Genes: fig|6666666.289771.peg.2901 or fig|6666666.289771.peg.493

364. 12-methyl-trans-tridec-2-enoyl-ACP:NAD+ oxidoreductase (A-specific), EC 1.3.1.0
   NADH + H+ + 12-methyl-trans-tridec-2-enoyl-ACP -> NAD + 12-methyl-tridecanoyl-ACP  (cytosol_0)
   Genes: fig|6666666.289771.peg.2901 or fig|6666666.289771.peg.493

365. [Protein]-L-serine epimerase, EC 5.1.1.16
   Protein serine <-> [Protein]-D-serine  (cytosol_0)
   Genes: fig|6666666.289771.peg.2810 or fig|6666666.289771.peg.1605

366. 4a-hydroxytetrahydrobiopterin hydro-lyase, EC 4.2.1.96
   4a-Hydroxytetrahydrobiopterin <-> H2O + Dihydrobiopterin  (cytosol_0)
   Genes: fig|6666666.289771.peg.97

367. FACOAL170(ISO), EC 6.2.1.3
   ATP + CoA + fa11 -> PPi + AMP + fa11coa  (cytosol_0)
   Genes: fig|6666666.289771.peg.328 or fig|6666666.289771.peg.652

368. cyclic 2,3-diphosphoglycerate synthase, EC 4.6.1.-
   ATP + DPG <-> ADP + Phosphate + H+ + cDPG  (cytosol_0)
   Genes: fig|6666666.289771.peg.1532

369. CMP N acetylneuraminate alpha N acetylneuraminyl 2 3 beta D galactoside alpha 2 8 N acetylneuraminyltransferase, EC 2.4.99.8
   CMP-N-acetylneuraminate + alpha-N-Acetylneuraminyl-2,3-beta-D-galactosyl-R <-> CMP + H+ + alpha-N-Acetylneuraminyl-2,8-alpha-N-acetylneuraminyl-2,3-beta-D- galactosyl-R  (cytosol_0)
   Genes: fig|6666666.289771.peg.2446

370. Lysophospholipase L1 (2-acylglycerophosphoethanolamine, n-C18:0) (periplasm), EC 3.1.1.5
   H2O + H+ + L-2-Lysophosphatidylethanolamine -> Glycerophosphoethanolamine + ocdca  (cytosol_0)
   Genes: fig|6666666.289771.peg.1875 or fig|6666666.289771.peg.3497

371. S-Methyl-3-phospho-1-thio-D-glycerate phosphohydrolase, EC 3.1.3.14
   H2O + S-Methyl-3-phospho-1-thio-D-glycerate <-> Phosphate + H+ + S-Methyl-1-thio-D-glycerate  (cytosol_0)
   Genes: fig|6666666.289771.peg.1509

372. Lysolecithin 2,3-acylmutase, EC 5.4.1.1
   3-Lysolecithin <-> 2-Lysolecithin  (cytosol_0)
   Genes: fig|6666666.289771.peg.2354

373. FACOAL150(ISO), EC 6.2.1.3
   ATP + CoA + fa3 -> PPi + AMP + fa3coa  (cytosol_0)
   Genes: fig|6666666.289771.peg.328 or fig|6666666.289771.peg.652

374. Dihydrolipoamide:NAD+ oxidoreductase, EC 1.8.1.4
   NAD + Dihydrolipoamide <-> NADH + H+ + Lipoamide  (cytosol_0)
   Genes: fig|6666666.289771.peg.4331 or fig|6666666.289771.peg.2655 or fig|6666666.289771.peg.1538

375. UDPgalactose D galactosyl 1 4 beta D glucosyl R beta 1 3 galactosyltransferase, EC 2.4.1.179
   UDP-galactose + D-Galactosyl-1,4-beta-D-glucosyl-R <-> UDP + D-Galactosyl-1,3-beta-D-galactosyl-1,4-beta-D-glucosyl-R  (cytosol_0)
   Genes: fig|6666666.289771.peg.1560 or fig|6666666.289771.peg.1878

376. Lysophospholipase L2 (2-acylglycerophosphotidate, n-C14:1), EC 3.1.1.5
   H2O + 2-tetradec-7-enoyl-sn-glycerol 3-phosphate -> 2 H+ + Glycerol-3-phosphate + tetradecenoate  (cytosol_0)
   Genes: fig|6666666.289771.peg.1875 or fig|6666666.289771.peg.3497

377. 8-methyl-trans-non-2-enoyl-ACP:NAD+ oxidoreductase (A-specific), EC 1.3.1.0
   NADH + H+ + 8-methyl-trans-non-2-enoyl-ACP -> NAD + 8-methyl-nonanoyl-ACP  (cytosol_0)
   Genes: fig|6666666.289771.peg.2901 or fig|6666666.289771.peg.493

378. Undecaprenyl-diphospho-N-acetylmuramoyl-(N-acetylglucosamine)-, EC 6.3.1.2
   ATP + NH3 + Undecaprenyl-diphospho-N-acetylmuramoyl--N-acetylglucosamine-L-ala-D-glu-meso-2-6-diaminopimeloyl-D-ala-D-ala -> ADP + Phosphate + H+ + Undecaprenyl-diphospho-N-acetylmuramoyl-(N-acetylglucosamine)-L-alanyl-D-glutaminyl-meso-2,6-diaminopimeloyl-D-alanyl-D-alanine  (cytosol_0)
   Genes: fig|6666666.289771.peg.1513 or fig|6666666.289771.peg.5456

379. rxn03931, EC 3.7.1.-
   H2O + DKDI -> H+ + DKH  (cytosol_0)
   Genes: fig|6666666.289771.peg.3953

380. ATP:5-dehydro-2-deoxy-D-gluconate 6-phosphotransferase
   ATP + DKH <-> ADP + H+ + DKHP  (cytosol_0)
   Genes: fig|6666666.289771.peg.3954 and fig|6666666.289771.peg.3951

381. acyl-CoA dehydrogenase (dodecanoyl-CoA)
   NADH + H+ + (2E)-Dodecenoyl-CoA -> NAD + Lauroyl-CoA  (cytosol_0)
   Genes: fig|6666666.289771.peg.4646

382. adenylate kinase (Inorganic triphosphate)
   AMP + Triphosphate <-> ADP + PPi  (cytosol_0)
   Genes: fig|6666666.289771.peg.1624

383. rxn04133
   H2O + 5-Hydroxyisourate -> CO2 + H+ + Allantoin  (cytosol_0)
   Genes: unknown gene

384. Nitrogen:(NAD) oxidoreductase (N2O-forming), EC 1.7.99.6
   NADH + H+ + Nitrous oxide -> H2O + NAD + N2  (cytosol_0)
   Genes: fig|6666666.289771.peg.1058

385. Acetamide amidohydrolase, EC 3.5.1.4
   H2O + Acetamide -> NH3 + Acetate  (cytosol_0)
   Genes: fig|6666666.289771.peg.2557

386. hydrogen peroxide reductase (thioredoxin), EC 1.11.1.-
   H2O2 + trdrd -> 2 H2O + trdox  (cytosol_0)
   Genes: fig|6666666.289771.peg.2817

387. ATP:D-arabinose 5-phosphotransferase, EC 2.7.1.54
   ATP + D-Arabinose <-> ADP + H+ + D-Arabinose5-phosphate  (cytosol_0)
   Genes: fig|6666666.289771.peg.2102 or fig|6666666.289771.peg.2970

388. protein dithiol NADP plus oxidoreductase, EC 1.8.1.8
   NADP + Protein dithiol <-> NADPH + H+ + Protein disulfide  (cytosol_0)
   Genes: fig|6666666.289771.peg.427

389. Ferredoxin:NADP+ oxidoreductase, EC 1.18.1.2
   NADP + H+ + Reducedferredoxin <-> NADPH + Oxidizedferredoxin  (cytosol_0)
   Genes: fig|6666666.289771.peg.387

390. trans-Octodec-2-enoyl-ACP:NAD+ oxidoreductase (A-specific), EC 1.3.1.0
   NADH + H+ + trans-Octodec-2-enoyl-ACP -> NAD + Octodecanoyl-ACP  (cytosol_0)
   Genes: fig|6666666.289771.peg.2901 or fig|6666666.289771.peg.493

391. FADH2 NAD plus oxidoreductase, EC 1.5.1.37
   NADH + FAD + 2 H+ <-> NAD + FADH2  (cytosol_0)
   Genes: fig|6666666.289771.peg.392

392. S-Alkyl-L-cysteine S-oxide alkyl-sulfenate-lyase, EC 4.4.1.4
   S-Alkyl-L-cysteine S-oxide <-> Dehydroalanine + Alkyl sulfenate  (cytosol_0)
   Genes: fig|6666666.289771.peg.872

393. 3-Hydroxy-2-methylpropanoyl-CoA hydrolase, EC 3.1.2.4
   H2O + 3-Hydroxyisobutyryl-CoA <-> CoA + 2 H+ + 3-Hydroxyisobutyrate  (cytosol_0)
   Genes: fig|6666666.289771.peg.898

394. 3-Hydroxy-2-methylpropanoate:NAD+ oxidoreductase, EC 1.1.1.31
   NAD + 3-Hydroxyisobutyrate <-> NADH + H+ + 3-Oxo-2-methylpropanoate  (cytosol_0)
   Genes: fig|6666666.289771.peg.1734 or (fig|6666666.289771.peg.991 or fig|6666666.289771.peg.4644 or fig|6666666.289771.peg.3801 or fig|6666666.289771.peg.4233) or fig|6666666.289771.peg.1734

395. 2-Methyl-3-oxopropanoate:NAD+ oxidoreductase (CoA-propanoylating), EC 1.2.1.27
   NAD + CoA + 3-Oxo-2-methylpropanoate <-> NADH + CO2 + Propionyl-CoA  (cytosol_0)
   Genes: fig|6666666.289771.peg.2512

396. 2 dehydropantoate formaldehyde lyase 3 methyl 2 oxobutanoate forming, EC 2.1.2.11, 4.1.2.12
   2-Dehydropantoate <-> Formaldehyde + 3-Methyl-2-oxobutanoate  (cytosol_0)
   Genes: fig|6666666.289771.peg.2491

397. formaldehyde:NAD+ oxidoreductase (mycothiol-formylating), EC 1.2.1.-, 1.2.1.66
   NAD + Formaldehyde + Mycothiol <-> NADH + H+ + S-Formylmycothiol  (cytosol_0)
   Genes: fig|6666666.289771.peg.4602

398. 4-(phosphonooxy)threonine:NAD oxidoreductase, EC 1.1.1.262
   NAD + 4-(Phosphonooxy)-threonine <-> NADH + CO2 + 3-Amino-2-oxopropyl phosphate  (cytosol_0)
   Genes: fig|6666666.289771.peg.787 or fig|6666666.289771.peg.4655

399. 2-octaprenyl-6-methoxyphenol hydroxylase
   O2 + 2-Octaprenyl-6-methoxyphenol -> H2O + 2-Octaprenyl-6-methoxy-1,4-benzoquinone  (cytosol_0)
   Genes: unknown gene

400. LPS heptose kinase I (LPS core synthesis)
   heptosyl-heptosyl-kdo2-lipidA + ATP -> ADP + phospho-heptosyl-heptosyl-kdo2-lipidA + 4 H+  (cytosol_0)
   Genes: unknown gene

401. heptosyltransferase III (LPS core synthesis)
   phospho-heptosyl-heptosyl-kdo2-lipidA + ADP-L-glycero-D-manno-heptose -> ADP + heptosyl-phospho-heptosyl-heptosyl-kdo2-lipidA  (cytosol_0)
   Genes: unknown gene

402. LPS heptose kinase II (LPS core synthesis)
   heptosyl-phospho-heptosyl-heptosyl-kdo2-lipidA + ATP -> phospho-heptosyl-phospho-heptosyl-heptosyl-kdo2-lipidA + H+ + ADP  (cytosol_0)
   Genes: unknown gene

403. 3-deoxy-D-manno-octulosonic acid transferase III (LPS core biosynthesis)
   CMP-KDO + phospho-heptosyl-phospho-heptosyl-heptosyl-kdo2-lipidA -> H+ + CMP + kdo-phospho-heptosyl-phospho-heptosyl-heptosyl-kdo2-lipidA  (cytosol_0)
   Genes: unknown gene

404. rhamnosyltransferase I (LPS core biosynthesis)
   dTDP-rhamnose + kdo-phospho-heptosyl-phospho-heptosyl-heptosyl-kdo2-lipidA + 4 H+ -> dTDP + inner core oligosaccharide lipid A  (cytosol_0)
   Genes: unknown gene

405. glucosyltransferase I (LPS core synthesis)
   inner core oligosaccharide lipid A + UDP-glucose -> 4 H+ + glucosyl-inner core oligosaccharide lipid A + UDP  (cytosol_0)
   Genes: unknown gene

406. galactosyltransferase I (LPS core synthesis)
   glucosyl-inner core oligosaccharide lipid A + UDP-glucose -> UDP + galactosyl-glucosyl-inner core oligosaccharide lipid A  (cytosol_0)
   Genes: unknown gene

407. glucosyltransferase II (LPS core synthesis)
   UDP-glucose + galactosyl-glucosyl-inner core oligosaccharide lipid A -> glucosyl-galactosyl-glucosyl-inner core oligosaccharide lipid A + UDP  (cytosol_0)
   Genes: unknown gene

408. glucosyltransferase III (LPS core synthesis)
   UDP-glucose + glucosyl-galactosyl-glucosyl-inner core oligosaccharide lipid A -> UDP + glucosyl-glucosyl-galactosyl-glucosyl-inner core oligosaccharide lipid A  (cytosol_0)
   Genes: unknown gene

409. heptosyltransferase IV (LPS core synthesis)
   glucosyl-glucosyl-galactosyl-glucosyl-inner core oligosaccharide lipid A + ADP-L-glycero-D-manno-heptose -> core oligosaccharide lipid A + ADP  (cytosol_0)
   Genes: unknown gene

410. Squalene epoxidase, endoplasmic reticular (NAD)
   Squalene 2,3-oxide + NAD + H2O -> H+ + Supraene + NADH + O2  (cytosol_0)
   Genes: unknown gene

411. 2-octaprenylphenol hydroxylase
   2 2-Octaprenylphenol + O2 -> 2 2-Octaprenyl-6-hydroxyphenol  (cytosol_0)
   Genes: unknown gene

412. Malonyl-CoA:anthranilate N-malonyltransferase, EC 2.3.1.113
   Malonyl-CoA + Anthranilate <-> CoA + N-Malonylanthranilate  (cytosol_0)
   Genes: fig|6666666.289771.peg.2176

413. L-Serine hydro-lyase (adding homocysteine), EC 4.2.1.22
   L-Serine + Homocysteine <-> H2O + Cystathionine  (cytosol_0)
   Genes: fig|6666666.289771.peg.1457 or fig|6666666.289771.peg.1457

414. Cystathionine L-homocysteine-lyase (deaminating), EC 4.4.1.8
   H2O + Cystathionine -> NH3 + Pyruvate + Homocysteine  (cytosol_0)
   Genes: fig|6666666.289771.peg.872

415. Branched chain acyl CoA dehydrogenase, EC 1.3.99.12
   FADH2 + Tiglyl-CoA -> FAD + H+ + 2-Methylbutyryl-CoA  (cytosol_0)
   Genes: fig|6666666.289771.peg.1733

416. (S)-2-methylbutanoyl-CoA:oxygen 2,3-oxidoreductase, EC 1.3.99.2
   O2 + 2 2-Methylbutyryl-CoA -> 2 H2O + 2 Tiglyl-CoA  (cytosol_0)
   Genes: fig|6666666.289771.peg.4646